Pyrimidine synthesis in Enterococcus faecium 9730357 1
Subsystem of AGORA2 Enterococcus faecium 9730357 1, a genome-scale metabolic model of Enterococcus faecium 9730357 1, version 2.01. It holds 22 reactions and 16 genes.

- 2 ATP + L-glutamine + Water + Bicarbonate → 2 ADP + Carbamoyl phosphate + L-glutamate + 2 proton + hydrogenphosphate in the cytosol. Carbamoyl-Phosphate Synthase (Glutamine-Hydrolysing) (EC 6.3.5.5), encoded by 1157430.3.2113_1.peg or 1157430.3.2114_4.peg.
- L-aspartate + Carbamoyl phosphate → N-Carbamoyl-L-aspartate + proton + hydrogenphosphate in the cytosol. aspartate carbamoyltransferase (EC 2.1.3.2), encoded by 1157430.3.2116_5.peg.
- (S)-dihydroorotate + Water ⇌ N-Carbamoyl-L-aspartate + proton in the cytosol. Dihydroorotase (EC 3.5.2.3), encoded by 1157430.3.2115_6.peg.
- ATP + L-glutamine + Water + UTP → ADP + CTP + L-glutamate + 2 proton + hydrogenphosphate in the cytosol. CTP Synthase (Glutamine) (EC 6.3.4.2), encoded by 1157430.3.1132_19.peg.
- (S)-dihydroorotate + Fumarate → Orotate + Succinate in the cytosol. Fumarate dependent DHORD (EC 1.3.98.1), encoded by 1157430.3.2042_9.peg.
- Orotate + 5-Phospho-alpha-D-ribose 1-diphosphate → Orotidine 5-phosphate + Diphosphate in the cytosol. Orotidine-5-phosphate pyrophosphate phosphoribosyltransferase (EC 2.4.2.10), encoded by 1157430.3.2109_13.peg.
- proton + Orotidine 5-phosphate → Carbon dioxide + UMP in the cytosol. Orotidine-5-Phosphate Decarboxylase (EC 4.1.1.23), encoded by 1157430.3.2110_14.peg.
- ATP + Uridine → ADP + proton + UMP in the cytosol. Uridine Kinase (ATP:Uridine) (EC 2.7.1.213, 2.7.1.48), encoded by SGA_RS04885.
- Cytidine + dCTP → CMP + dCDP + proton in the cytosol. cytidine kinase (dCTP:Cytidine) (EC 2.7.1.48), encoded by SGA_RS04885.
- Cytidine + dUTP → CMP + dUDP + proton in the cytosol. cytidine kinase (dUTP:Cytidine) (EC 2.7.1.48), encoded by SGA_RS04885.
- Cytidine + dATP → CMP + dADP + proton in the cytosol. cytidine kinase (dATP:Cytidine) (EC 2.7.1.48), encoded by SGA_RS04885.
- Cytidine + dGTP → CMP + dGDP + proton in the cytosol. cytidine kinase (dGTP:Cytidine) (EC 2.7.1.48), encoded by SGA_RS04885.
- Cytidine + dTTP → CMP + dTDP + proton in the cytosol. cytidine kinase (dTTP:Cytidine) (EC 2.7.1.48), encoded by SGA_RS04885.
- GTP + Uridine → GDP + proton + UMP in the cytosol. uridine kinase (GTP:Uridine) (EC 2.7.1.48), encoded by SGA_RS04885.
- ITP(3-) + Uridine → proton + IDP(3-) + UMP in the cytosol. uridine kinase (ITP:Uridine) (EC 2.7.1.48), encoded by SGA_RS04885.
- Uridine + UTP → proton + UDP + UMP in the cytosol. uridine kinase (UTP:Uridine) (EC 2.7.1.48), encoded by SGA_RS04885.
- dCTP + Uridine → dCDP + proton + UMP in the cytosol. uridine kinase (dCTP:Uridine) (EC 2.7.1.48), encoded by SGA_RS04885.
- dUTP + Uridine → dUDP + proton + UMP in the cytosol. uridine kinase (dUTP:Uridine) (EC 2.7.1.48), encoded by SGA_RS04885.
- dATP + Uridine → dADP + proton + UMP in the cytosol. uridine kinase (dATP:Uridine) (EC 2.7.1.48), encoded by SGA_RS04885.
- dGTP + Uridine → dGDP + proton + UMP in the cytosol. uridine kinase (dGTP:Uridine) (EC 2.7.1.48), encoded by SGA_RS04885.
- dTTP + Uridine → dTDP + proton + UMP in the cytosol. uridine kinase (dTTP:Uridine) (EC 2.7.1.48), encoded by SGA_RS04885.
- alpha-D-Ribose 5-phosphate + uracil ⇌ Water + Pseudouridine 5-phosphate in the cytosol. yUMP synthetase (EC 4.2.1.70), encoded by ((SGA_RS04510 or SGA_RS05420) and SGA_RS10495) or (SGA_RS11975 and SGA_RS13195 and unknown gene and (SGA_RS08600 or SGA_RS04875) and unknown genes.